metaCyc (sthiele/pyasp): eugenol and isoeugenol biosynthesis
Organism: an organism or community that the file does not name
3 reactions.
The model file names no subsystems; reactions are grouped by the subsystem or pathway that their identifiers have in BiGG, VMH, KEGG or MetaCyc, so a group may be only a fragment of its pathway.

- coniferyl alcohol: C10H12O3 + acetyl-CoA: C23H34N7O17P3S <=> coniferyl acetate: C12H14O4 + coenzyme A: C21H32N7O16P3S in the CCO-CYTOSOL. RXN-9244, no gene assigned.
- coniferyl acetate: C12H14O4 + NADPH: C21H26N7O17P3 <=> eugenol: C10H12O2 + acetate: C2H3O2 + NADP+: C21H25N7O17P3 in the CCO-CYTOSOL. eugenol synthase, no gene assigned.
- coniferyl acetate: C12H14O4 + NADPH: C21H26N7O17P3 <=> isoeugenol: C10H12O2 + acetate: C2H3O2 + NADP+: C21H25N7O17P3 in the CCO-CYTOSOL. eugenol:NADP+ oxidoreductase (coniferyl acetate reducing), no gene assigned.